AGORA2 Clostridium perfringens B str ATCC 3626, a genome-scale metabolic model of Clostridium perfringens B str ATCC 3626: subsystems with one or two reactions

Chlorocyclohexane and chlorobenzene degradation
1. 2-chloro-2,5-dihydro-5-oxofuran-2-acetate lyase (decyclizing) (2CLDHOFAL)
   2-Chloro-cis,cis-muconate + H+ ⇌ Hydrochloric Acid + trans-4-Carboxymethylenebut-2-en-4-olide  (cytosol)
   Genes: WP_003455196.1
2. (2R)-2-chloro-2,5-dihydro-5-oxofuran-2-acetate lyase (ring-opening) (2RCDHOFAL)
   2-Chloro-2,5-dihydro-5-oxofuran-2-acetate ⇌ 3-Chloro-cis,cis-muconate + H+  (cytosol)
   Genes: WP_003455196.1

Cyanoamino acid metabolism
1. 3-cyano-L-alanine carboxy-lyase (3-aminopropiononitrile-forming) (3CALACL)
   L-3-Cyanoalanine + 2 H+ ⇌ 3-Aminopropiononitrile + CO2  (cytosol)
   Genes: WP_003458011.1 or WP_003458563.1
2. (Z)-phenylacetaldehyde-oxime hydro-lyase (PACALDOHL)
   (Z)-Phenylacetaldehyde oxime ⇌ Benzyl cyanide + H2O  (cytosol)
   Genes: WP_003455853.1 or WP_003458542.1 or AC1_RS10635 or AC1_RS02775

Toluene degradation
1. (3S)-3-Hydroxyacyl-CoA:NAD+ oxidoreductase (3HACOAOR)
   (Hydroxymethylphenyl)succinyl-CoA + NAD+ ⇌ Benzoylsuccinyl-CoA + H+ + NADH  (cytosol)
   Genes: AC1_RS14780
2. 4-Carboxymethyl-4-methylbut-2-en-1,4-olide methylmutase (CMMBMM)
   4-Methylmuconolactone ⇌ 3-Methylmuconolactone  (cytosol)
   Genes: purE

Aminobenzoate degradation
1. 4-Nitrophenyl phosphate phosphohydrolase (4NTPPH2), EC 3.1.3.1, 3.1.3.2, 3.1.3.41
   4-nitrophenyl phosphate(2-) + H2O → H+ + phosphate + 4-Hydroxynitrobenzene, p-Nitrophenol  (cytosol)
   Genes: WP_003457247.1 or WP_003457095.1 or WP_011590862.1 or I6G60_RS14100 or WP_042265970.1 or I6G60_RS07290
2. Dihydrophloroglucinol hydrolase (DHPGH)
   Dihydrophloroglucinol + H2O ⇌ 3-Hydroxy-5-oxohexanoate + H+  (cytosol)
   Genes: AC1_RS05125

Tropane, piperidine and pyridine alkaloid biosynthesis
1. acetyl-CoA:pseudotropine O-acetyltransferase (ACCOAOAT)
   Acetyl-CoA + Pseudotropine ⇌ Acetylpseudotropine + CoA  (cytosol)
   Genes: AC1_RS08565 or ptb
2. acyl-CoA:pseudotropine O-acyltransferase (ACOAOAT)
   Acyl coenzyme A + Pseudotropine ⇌ CoA + H+ + O-Acylpseudotropine  (cytosol)
   Genes: AC1_RS08565 or ptb

Indole alkaloid biosynthesis
1. 17-O-acetylnorajmaline:NADP+ oxidoreductase (ANOR)
   17-O-Acetylnorajmaline + NADP+ ⇌ 1,2-Dihydrovomilenine + 2 H+ + NADPH  (cytosol)
   Genes: WP_003457152.1

Atrazine degradation
1. biuret amidohydrolase (BUAMDH)
   Biuret + H2O ⇌ Allophanate + Ammonium  (cytosol)
   Genes: WP_003457112.1 or AC1_RS06135 or AC1_RS03410 or AC1_RS10035 or def
2. Biuret amidohydrolase (BURTADH)
   Biuret + H2O + H+ ⇌ CO2 + Ammonium + Urea  (cytosol)
   Genes: WP_003457112.1 or AC1_RS03410 or AC1_RS06135 or AC1_RS10035 or def

C5-branched dibasic acid metabolism
1. (3S)-citryl-CoA oxaloacetate-lyase (acetyl-CoA-forming) (CCOAOAAL)
   (3S)-Citryl-CoA ⇌ Acetyl-CoA + H+ + Oxaloacetate  (cytosol)
   Genes: AC1_RS10420

Nicotine degradation
1. 2,6-dihydroxypseudooxynicotine hydrolase (DHPONHL)
   2,6-Dihydroxypseudooxynicotine + H2O ⇌ 2,6-Dihydroxypyridine + 4-Methylaminobutyrate + H+  (cytosol)
   Genes: AC1_RS05125

Vitamin C metabolism
1. 2, 3-Dioxo-L-Gulonate Decarboxylase (L-Lyxonate-Forming) (DOGULND1), EC 4.1.1.-
   (4R,5S)-4,5,6-trihydroxy-2,3-dioxohexanoate + H2O → CO2 + L-lyxonate  (cytosol)
   Genes: WP_003458011.1 or WP_003458563.1
2. 2, 3-Dioxo-L-Gulonate Decarboxylase (L-Xylonate-Forming) (DOGULND2), EC 4.1.1.-
   (4R,5S)-4,5,6-trihydroxy-2,3-dioxohexanoate + H2O → CO2 + L-xylonate  (cytosol)
   Genes: WP_003458011.1 or WP_003458563.1

Nitrogen metabolism
1. Ferredoxin--nitrite reductase, irreversible (FDOXRi)
   6 Reduced ferredoxin + 4 H+ + 2 Nitrite → 6 Oxidized ferredoxin + 4 H2O + 2 Ammonium  (cytosol)
   Genes: WP_003455484.1
2. NADH:hydroxylamine oxidoreductase (HAMNOR)
   H2O + NAD+ + Ammonium ⇌ 2 H+ + Hydroxylamine + NADH  (cytosol)
   Genes: WP_003456848.1 or AC1_RS05930

Squalene and cholesterol synthesis
1. (2E,6E)-farnesyl-diphosphate diphosphate-lyase(alpha-farnesene-forming) (FDPDPL)
   Farnesyl diphosphate ⇌ alpha-Farnesene + Diphosphate  (cytosol)
   Genes: WP_003456932.1 or AC1_RS06430
2. Mevalonate Kinase (ATP) Cytosol (MEVK1c)
   ATP + (R)-mevalonate → (R)-5-phosphonatomevalonate(3-) + ADP + H+  (cytosol)
   Genes: WP_003455979.1 or AC1_RS03920

Heparan sulfate degradation
1. B-galactosidase (Lactulose) (GALASE_LACTL)
   H2O + Lactulose → D-Fructose + D-Galactose  (cytosol)
   Genes: 451754.5.1584_16.peg or 451754.5.2387_12.peg or 451754.5.607_12.peg or 451754.5.672_12.peg

tRNA Charging
1. glutamyl-tRNA reductase (GLUTRR), EC 1.2.1.70
   L-Glutamyl-tRNA(Glu) + H+ + NADPH → L-Glutamate 1-semialdehyde + NADP+ + tRNA (Glu)  (cytosol)
   Genes: AC1_RS06915 or WP_003457160.1
2. Glutamyl-tRNA synthetase (GLUTRS), EC 6.1.1.17
   ATP + L-glutamate + tRNA (Glu) → AMP + L-Glutamyl-tRNA(Glu) + Diphosphate  (cytosol)
   Genes: AC1_RS15710

Glycosphingolipid metabolism
1. Beta-Galactosidase (HMR_0819), EC 3.2.1.23
   gibberellin A1(1-) + H2O → GA2 + D-Galactose  (cytosol)
   Genes: AC1_RS03315 or WP_003455753.1 or AC1_RS04740 or AC1_RS11915 or WP_003459031.1 or AC1_RS04910 or WP_003456582.1 or AC1_RS02990 or WP_042266237.1 or AC1_RS07865

Arachidonic acid metabolism
1. Glutathione Peroxidase (HMR_0960), EC 1.11.1.9
   5(S)-HPETE(1-) + 2 Reduced glutathione → 5(S)-HETE + Oxidized glutathione + H2O  (cytosol)
   Genes: I6G60_RS10675

Biosynthesis of siderophore group nonribosomal peptides
1. isochorismatase (ICHORT), EC 3.3.2.1
   H2O + Isochorismate → 2,3-Dihydro-2,3-dihydroxybenzoate + Pyruvate  (cytosol)
   Genes: AC1_RS07790 or WP_003457673.1
2. Isochorismate pyruvate-lyase (salicylate-forming) (SALCS2), EC 4.1.99.-
   Isochorismate → Pyruvate + Salicylic acid, o-Hydroxybenzoic acid  (cytosol)
   Genes: WP_003456928.1 or AC1_RS06290

Lipopolysaccharide biosynthesis
1. 3-deoxy-manno-octulosonate cytidylyltransferase (KDOCT2), EC 2.7.7.38
   CTP + 3-Deoxy-D-manno-2-octulosonate → CMP-3-deoxy-D-manno-octulosonate + Diphosphate  (cytosol)
   Genes: AC1_RS13740 or I6G60_RS06865
2. dTDP-4-dehydrorhamnose reductase, reversible (TDPDRRr), EC 1.1.1.133
   dTDP-4-dehydro-6-deoxy-L-mannose(2-) + H+ + NADPH ⇌ dTDP-L-rhamnose + NADP+  (cytosol)
   Genes: AC1_RS16230 or AC1_RS16230

Taurine and hypotaurine metabolism
1. 3-Sulfoalanine Carboxy-Lyase (LCYSTCBOXL), EC 4.1.1.15, 4.1.1.29
   L-cysteate(1-) + H+ → CO2 + Taurine  (cytosol)
   Genes: AC1_RS01395 or I6G60_RS13745
2. L-arginine:taurine amidinotransferase (TAUAT)
   L-arginine + Taurine ⇌ Ornithine + Taurocyamine  (cytosol)
   Genes: AC1_RS06455 or WP_003453088.1

Histone phosphorylation
1. [Protein]-L-serine epimerase (LSERE)
   Protein serine ⇌ [Protein]-D-serine  (cytosol)
   Genes: AC1_RS05850 or murI
2. ATP:protein-L-histidine N(pi)-phosphotransferase (PHPT)
   ATP + Protein histidine → ADP + H+ + Protein N-pros-phosphohistidine  (cytosol)
   Genes: I6G60_RS00465 or AC1_RS10135 or AC1_RS09840 or I6G60_RS06725

Limonene and pinene degradation
1. cis-2-Methyl-5-isopropylhexa-2,5-dienal dehydrogenase (MIPHDDH)
   cis-2-Methyl-5-isopropylhexa-2,5-dienal + H2O + NAD+ ⇌ cis-2-Methyl-5-isopropylhexa-2,5-dienoic acid + 2 H+ + NADH  (cytosol)
   Genes: AC1_RS00075 or WP_003455031.1
2. trans-2-Methyl-5-isopropylhexa-2,5-dienal dehydrogenase (TMIPHDH)
   H2O + NAD+ + trans-2-Methyl-5-isopropylhexa-2,5-dienal ⇌ 2 H+ + NADH + trans-2-Methyl-5-isopropylhexa-2,5-dienoic acid  (cytosol)
   Genes: WP_003455031.1 or AC1_RS00075

Primary amine metabolism
1. N-Methyl-2-oxoglutaramate methylamidohydrolase (MOGMAH)
   H2O + N-Methyl-2-oxoglutaramate ⇌ 2-Oxoglutarate + methylammonium  (cytosol)
   Genes: WP_003457544.1

Chloroalkane and chloroalkene degradation
1. 3-oxopropanoate synthase (MSAS), EC 4.1.1.-
   Acetaldehyde + CO2 → H+ + 3-oxopropanoate  (cytosol)
   Genes: WP_003458011.1 or WP_003458563.1
2. 3-Oxopropanoate hydro-lyase (OPHL)
   3-oxopropanoate ⇌ H2O + Propynoate  (cytosol)
   Genes: I6G60_RS10780

Naphthalene degradation
1. Spore photoproduct lyase (EC 4.1.99.-) (NP2MSUCCS)
   2-Methylnaphthalene + Fumarate → Naphthyl-2-methyl-succinic acid  (cytosol)
   Genes: WP_003456928.1 or AC1_RS06290

Oxalate metabolism
1. Oxalate:CoA ligase (AMP-forming) (OXACOAL), EC 6.2.1.8
   ATP + CoA + H+ + oxalate(2-) ⇌ AMP + oxalyl-CoA + Diphosphate  (cytosol)
   Genes: AC1_RS10525

Oxidative phosphorylation
1. Inorganic Diphosphatase (PPA), EC 3.6.1.1
   H2O + Diphosphate → H+ + 2 phosphate  (cytosol)
   Genes: AC1_RS00430 or AC1_RS00825

Isoquinoline alkaloid biosynthesis
1. (R)-reticuline:NADP+ oxidoreductase (RTCLNOR)
   1,2-Dehydroreticulinium + NADPH ⇌ NADP+ + (R)-Reticuline  (cytosol)
   Genes: I6G60_RS08300

Carbon fixation in photosynthetic organisms
1. Sedoheptulose 1,7-bisphosphate 1-phosphohydrolase (S17BPH)
   H2O + Sedoheptulose 1,7-bisphosphate → phosphate + Sedoheptulose 7-phosphate  (cytosol)
   Genes: WP_003460147.1 or AC1_RS03115 or WP_042266758.1 or WP_003458543.1 or AC1_RS10610 or WP_003456250.1

ROS detoxification
1. Superoxide Dismutase (SPODM), EC 1.15.1.1
   2 H+ + 2 superoxide → Hydrogen peroxide + O2  (cytosol)
   Genes: AC1_RS05050
2. hydrogen peroxide reductase (thioredoxin) (THIORDXi), EC 1.11.1.7
   Hydrogen peroxide + Reduced thioredoxin → 2 H2O + Oxidized thioredoxin  (cytosol)
   Genes: AC1_RS08530 or AC1_RS06235

Unassigned
1. ATP:(R)-Glycerate 3-Phosphotransferase Ec:2.7.1.31 (r0339)
   ATP + D-glycerate → 3-Phospho-D-glycerate + ADP + H+  (cytosol)
   Genes: (AC1_RS02805 or WP_004456183.1) or AC1_RS08755